NM10 (wtscott31/megasphaera-mjr8396c-gem): L-methionine degradation I (to L-homocysteine)
Organism: an organism or community that the file does not name
4 reactions and 2 genes.

1. ATP:L-methionine S-adenosyltransferase, EC 2.5.1.6
   H2O + ATP + L-Methionine → H+ + Phosphate + PPi + S-Adenosyl-L-methionine  (cytosol)
   Genes: APHY01000070_1_12

2. S-Adenosyl-L-homocysteine hydrolase, EC 3.13.2.1
   H2O + S-Adenosyl-homocysteine ⇌ Adenosine + Homocysteine  (cytosol)
   Genes: APHY01000036_1_6

3. Se-Adenosylselenohomocysteine hydrolase, EC 3.13.2.1
   H2O + Se-Adenosylselenohomocysteine ⇌ Adenosine + Selenohomocysteine  (cytosol)
   Genes: APHY01000036_1_6

4. ATP:L-selenomethione S-adenosyltransferase, EC 2.5.1.6
   H2O + ATP + Selenomethionine → H+ + Phosphate + PPi + Se-Adenosylselenomethionine  (cytosol)
   Genes: APHY01000070_1_12

Genes: APHY01000070_1_12, APHY01000036_1_6